Butanoate metabolism in Escherichia coli O103H2 str CVM9450
Subsystem of AGORA2 Escherichia coli O103H2 str CVM9450, a genome-scale metabolic model of Escherichia coli O103H2 str CVM9450, version 2.01. It holds 9 reactions and 8 genes.

- (S)-3-hydroxybutanoyl-CoA(4-) ⇌ (R)-3-hydroxybutanoyl-CoA(4-) in the cytosol. (S)-3-Hydroxybutanoyl-coa[c] 3-epimerase (EC 5.1.2.3), encoded by (BD93_RS16430 or BD93_RS01975) or (BD93_RS01975 or BD93_RS16430).
- Acetoacetyl-CoA + Acetate ⇌ Acetoacetate + Acetyl-CoA in the cytosol. Acetyl-CoA:acetoacetyl-CoA transferase, reversible (EC 2.8.3.8), encoded by BD93_RS17735 and BD93_RS17735.
- (R)-3-hydroxybutyrate + NAD+ ⇌ Acetoacetate + H+ + NADH in the cytosol. (R)-3-Hydroxybutanoate:NAD+ oxidoreductase (EC 1.1.1.30), encoded by BD93_RS25850.
- Acetate + Butanoyl-CoA ⇌ Acetyl-CoA + Butyrate in the cytosol. Acetyl-CoA:butyrate-CoA transferase, reversible (EC 2.8.3.8), encoded by BD93_RS17735 and BD93_RS17735.
- FAD + glutaryl-CoA(5-) + H+ → crotonoyl-CoA(4-) + CO2 + FADH2 in the cytosol. glutaryl-CoA dehydrogenase (EC 1.3.8.6), no gene assigned.
- crotonoyl-CoA(4-) + H+ + NADH ⇌ Butanoyl-CoA + NAD+ in the cytosol. acyl-CoA dehydrogenase (butanoyl-CoA) (EC 1.3.8.1), encoded by BD93_RS23685.
- D-Malate + NAD+ → CO2 + NADH + Pyruvate in the cytosol. malate decarboxylating oxidoreductase (decarboxylating) (EC 1.1.1.83), encoded by BD93_RS17235 and BD93_RS17235.
- H2O + NAD+ + Succinic semialdehyde ⇌ 2 H+ + NADH + Succinate in the cytosol. succinate-semialdehyde dehydrogenase (NAD), reversible (EC 1.2.1.16, 1.2.1.24), encoded by BD93_RS16070.
- H2O + NADP+ + Succinic semialdehyde ⇌ 2 H+ + NADPH + Succinate in the cytosol. succinate-semialdehyde dehydrogenase (NADP), reversible (EC 1.2.1.16), encoded by BD93_RS26235.